A KEGG organism pathway
Organism: Helicobacter pylori Rif2 (Prokaryotes > Bacteria > Campylobacterota > Helicobacter)
Genes are placed on KEGG's reference pathway by orthology. The organism may not use every step.

## Reactions
* Acetyl-CoA => Acetoacetyl-CoA. 2 Acetyl-CoA <=> CoA + Acetoacetyl-CoA (R00238, EC 2.3.1.9). Catalysed by acetyl-CoA C-acetyltransferase: C730_03560.
* Glycolate + Oxygen <=> Glyoxylate + Hydrogen peroxide (R00475, EC 1.1.3.15). Catalysed by glycolate dehydrogenase FAD-linked subunit: C730_02615.
* Hydrogen peroxide => Oxygen. 2 Hydrogen peroxide <=> Oxygen + 2 H2O (R00009, EC 1.11.1.6). Catalysed by catalase: C730_02495, C730_04490.
* Glycine => L-Serine. 5,10-Methylenetetrahydrofolate + Glycine + H2O <=> Tetrahydrofolate + L-Serine (R00945, EC 2.1.2.1). Catalysed by glycine hydroxymethyltransferase: C730_00910.
* Acetyl-CoA + Oxaloacetate <=> Citrate. Citrate + CoA <=> Acetyl-CoA + H2O + Oxaloacetate (R00351, EC 2.3.3.1). Catalysed by citrate synthase: gltA (C730_00120).
* Citrate <=> cis-Aconitate. Citrate <=> cis-Aconitate + H2O (R01325, EC 4.2.1.3). Catalysed by aconitate hydratase 2 / 2-methylisocitrate dehydratase: C730_04010.
* cis-Aconitate <=> Isocitrate. Isocitrate <=> cis-Aconitate + H2O (R01900, EC 4.2.1.3). Catalysed by aconitate hydratase 2 / 2-methylisocitrate dehydratase: C730_04010.
* Glycolate => Glyoxylate. Glycolate + Acceptor <=> Glyoxylate + Reduced acceptor (R00476, EC 1.1.99.14). Catalysed by glycolate dehydrogenase FAD-linked subunit: C730_02615.
* L-Glutamate => L-Glutamine. ATP + L-Glutamate + Ammonia <=> ADP + Orthophosphate + L-Glutamine (R00253, EC 6.3.1.2). Catalysed by glutamine synthetase: C730_02630.
* Acetate => Acetyl-CoA. ATP + Acetate + CoA <=> AMP + Diphosphate + Acetyl-CoA (R00235, EC 6.2.1.1). Catalysed by acetyl-CoA synthetase: C730_05405.
* 4-Hydroxy-2-oxoglutarate <=> Pyruvate + Glyoxylate (R00470, EC 4.1.3.42). Catalysed by 2-dehydro-3-deoxyphosphogluconate aldolase / (4S)-4-hydroxy-2-oxoglutarate aldolase: C730_05670.
* N-Formylderivatives => Formate. Formamide + H2O <=> Formate + Ammonia (R00524, EC 3.5.1.49). Catalysed by formamidase: amiF (C730_06400).
* N-Formylderivatives => Formate. 10-Formyltetrahydrofolate + H2O <=> Formate + Tetrahydrofolate (R00944, EC 3.5.1.10). Catalysed by formyltetrahydrofolate deformylase: C730_07430.

## Compounds on the reference map, across all species
Oxygen; CO2; Ammonia; Pyruvate; Acetyl-CoA; L-Glutamate; 2-Oxoglutarate; Hydrogen peroxide; Acetate; Oxaloacetate; Glycine; Succinate; Glyoxylate; L-Aspartate; Formate; L-Glutamine; L-Serine; Succinyl-CoA; Propanoyl-CoA; Glycerone phosphate; Butanoyl-CoA; (S)-Malate; Citrate; Glycolate; Hydroxypyruvate; 3-Phospho-D-glycerate; Oxalate; D-Glycerate; Glycolaldehyde; Isocitrate; Oxalyl-CoA; Acetoacetyl-CoA; cis-Aconitate; meso-Tartaric acid; 2-Phospho-D-glycerate; (S)-Methylmalonyl-CoA; Formyl-CoA; Crotonoyl-CoA; Pentanoyl-CoA; (R,R)-Tartaric acid; Dihydroxyfumarate; 2-Phosphoglycolate; 4-Hydroxy-2-oxoglutarate; 2-Hydroxy-3-oxopropanoate; D-Ribulose 1,5-bisphosphate; (R)-Methylmalonyl-CoA; Ethylene glycol; Mesaconate; 3-Ethylmalate; 3-Oxalomalate; 3-Propylmalate; Formyl phosphate; 2-Hydroxy-3-oxoadipate; 2-Hydroxy-3-oxosuccinate; trans-2,3-Epoxysuccinate; (R)-3-Hydroxybutanoyl-CoA; L-threo-3-Methylaspartate; L-Malyl-CoA; Iminoaspartate; L-erythro-3-Methylmalyl-CoA; 2-Methylfumaryl-CoA; N-Formylderivatives; (2S)-Ethylmalonyl-CoA; (2S)-Methylsuccinyl-CoA; D-erythro-3-Hydroxyaspartate; (2R)-Ethylmalonyl-CoA; D-Ribulose 1-phosphate

Name of this pathway: Glyoxylate and dicarboxylate metabolism - Helicobacter pylori Rif2
KEGG pathway hei00630
Class: Metabolism > Carbohydrate metabolism

## Related pathways
* Glycolysis / Gluconeogenesis; Citrate cycle (TCA cycle); Pentose phosphate pathway; Fatty acid degradation; Purine metabolism; Alanine, aspartate and glutamate metabolism; Glycine, serine and threonine metabolism; Cysteine and methionine metabolism; Pyruvate metabolism; Carbon fixation by Calvin cycle; Vitamin B6 metabolism; Nitrogen metabolism
